EColiCore2-compressed  (klamt-lab/CommModelPy): genome-scale metabolic model of an organism or community that the file does not name
File ecc2compDouble_model.xml in the GitHub repository klamt-lab/CommModelPy.

The model has 344 reactions, 215 metabolites and 0 genes. Metabolites by compartment: internal_Species 108, exchange 58, periplasm 32, external_Species 14, exchg 3.
The model file names no subsystems; reactions are grouped by the subsystem or pathway that their identifiers have in BiGG, VMH, KEGG or MetaCyc, so a group may be only a fragment of its pathway.

Subsystems (reactions, genes):
- Transport: 236, 0
- Exchange and demand reactions: 58, 0
- Reactions with no subsystem: 50, 0

Biomass reaction Growth: 1.7178 3-Phospho-D-glycerate [internal_Species] + 3.8579 Acetyl-CoA [internal_Species] + 1.0752 2-Oxoglutarate [internal_Species] + 63.2803 ATP [internal_Species] + 0.002278 Dihydroxyacetonephosphate [internal_Species] + 0.38135 D-Erythrose4-phosphate [internal_Species] + 0.094488 D-Fructose6-phosphate [internal_Species] + 0.13903 Glycerol3-phosphate [internal_Species] + 1.4007 H+ [internal_Species] + 40.8722 H2O [internal_Species] + 1.8822 Nicotinamideadeninedinucleotide-reduced [internal_Species] + 13.225 Nicotinamideadeninedinucleotidephosphate-reduced [internal_Species] + 2.9276 Oxaloacetate [internal_Species] + 0.82896 Phosphoenolpyruvate [internal_Species] + 2.8394 Pyruvate [internal_Species] + 0.93398 alpha-D-Ribose5-phosphate [internal_Species] + 0.039804 D-Ribulose5-phosphate [internal_Species] + 0.52486 Succinyl-CoA [internal_Species] => 0.58258 Acetate [internal_Species] + 60.6288 ADP [external_Species] + 2.6515 AMP [internal_Species] + 1.7972 CO2 [internal_Species] + 4.3828 CoenzymeA [external_Species] + 0.70838 Fumarate [internal_Species] + 0.054008 Glyceraldehyde3-phosphate [internal_Species] + 51.2225 H+ [internal_Species] + 1.8822 Nicotinamideadeninedinucleotide [external_Species] + 13.225 Nicotinamideadeninedinucleotidephosphate [external_Species] + 70.0155 Phosphate [external_Species] + 0.85927 Succinate [internal_Species]

Biomass reaction Growth: 1.7178 3-Phospho-D-glycerate [internal_Species] + 3.8579 Acetyl-CoA [internal_Species] + 1.0752 2-Oxoglutarate [internal_Species] + 63.2803 ATP [internal_Species] + 0.002278 Dihydroxyacetonephosphate [internal_Species] + 0.38135 D-Erythrose4-phosphate [internal_Species] + 0.094488 D-Fructose6-phosphate [internal_Species] + 0.13903 Glycerol3-phosphate [internal_Species] + 1.4007 H+ [internal_Species] + 40.8722 H2O [internal_Species] + 1.8822 Nicotinamideadeninedinucleotide-reduced [internal_Species] + 13.225 Nicotinamideadeninedinucleotidephosphate-reduced [internal_Species] + 2.9276 Oxaloacetate [internal_Species] + 0.82896 Phosphoenolpyruvate [internal_Species] + 2.8394 Pyruvate [internal_Species] + 0.93398 alpha-D-Ribose5-phosphate [internal_Species] + 0.039804 D-Ribulose5-phosphate [internal_Species] + 0.52486 Succinyl-CoA [internal_Species] => 0.58258 Acetate [internal_Species] + 2.6515 AMP [internal_Species] + 1.7972 CO2 [internal_Species] + 0.70838 Fumarate [internal_Species] + 0.054008 Glyceraldehyde3-phosphate [internal_Species] + 51.2225 H+ [internal_Species] + 0.85927 Succinate [internal_Species] + 60.6288 ADP [external_Species] + 4.3828 CoenzymeA [external_Species] + 1.8822 Nicotinamideadeninedinucleotide [external_Species] + 13.225 Nicotinamideadeninedinucleotidephosphate [external_Species] + 70.0155 Phosphate [external_Species]